Degradation of aromatic compounds - Nosocomiicoccus massiliensis
KEGG pathway nmy01220
Organism: Nosocomiicoccus massiliensis (Prokaryotes > Bacteria > Bacilli > Nosocomiicoccus)
Derived from the reference map by orthology, which does not show that the pathway is active here.
Class: Pathway map

Reactions:
Catechol => 2-Hydroxymuconate semialdehyde. Catechol + Oxygen <=> 2-Hydroxymuconate semialdehyde (R00816, EC 1.13.11.2). Catalysed by catechol 2,3-dioxygenase: CJ229_008030.
4-Methylcatechol => 2-Hydroxy-5-methyl-cis,cis-muconic semialdehyde. 4-Methylcatechol + Oxygen <=> 2-Hydroxy-5-methyl-cis,cis-muconic semialdehyde (R05295, EC 1.13.11.2). Catalysed by catechol 2,3-dioxygenase: CJ229_008030.
2,3-Dihydroxytoluene => 2-Hydroxy-6-keto-2,4-heptadienoate. 2,3-Dihydroxytoluene + Oxygen <=> 2-Hydroxy-6-keto-2,4-heptadienoate (R04089, EC 1.13.11.2). Catalysed by catechol 2,3-dioxygenase: CJ229_008030.
3-Vinylcatechol => 2-Hydroxy-6-oxoocta-2,4,7-trienoate. 3-Vinylcatechol + Oxygen <=> 2-Hydroxy-6-oxoocta-2,4,7-trienoate (R05404, EC 1.13.11.2). Catalysed by catechol 2,3-dioxygenase: CJ229_008030.
